# Protein export - Burkholderia multivorans ATCC BAA-247
KEGG pathway bmul03060
Organism: Burkholderia multivorans ATCC BAA-247 (Prokaryotes > Bacteria > Betaproteobacteria > Burkholderia)
The steps and any description are KEGG's general ones. This genome's genes are matched to them by orthology.
Class: Genetic Information Processing > Folding, sorting and degradation

[Genes]
- secY (NP80_412): preprotein translocase, SecY subunit [K03076]
- secE (NP80_378): preprotein translocase, SecE subunit [K03073]
- secG (NP80_2372): preprotein translocase, SecG subunit [K03075]
- secD (NP80_750): export membrane protein SecD [K03072]
- secF (NP80_749): export membrane protein SecF [K03074]
- yajC (NP80_751): preprotein translocase, YajC subunit [K03210]
- yidC (NP80_135): membrane protein insertase [K03217]
- secA (NP80_606): preprotein translocase, SecA subunit [K03070; EC 7.4.2.8]
- secB (NP80_2970): protein-export chaperone SecB [K03071]
- ffh (NP80_629): signal recognition particle protein [K03106; EC 3.6.5.4]
- ftsY (NP80_2926): signal recognition particle-docking protein FtsY [K03110]
- tatA (NP80_481): twin arginine-targeting translocase, TatA/E family protein [K03116]
- tatB (NP80_482): twin arginine-targeting protein translocase TatB [K03117]
- tatC (NP80_483): twin arginine-targeting protein translocase TatC [K03118]
- lepB (NP80_1235): signal peptidase I [K03100; EC 3.4.21.89]
- lspA (NP80_2657): signal peptidase II [K03101; EC 3.4.23.36]
